glycolysis II (from fructose 6-phosphate) in Pseudocoprococcus catus
Subsystem of Generated by homology with MetaCyc database (JunGeng/Microbiota-D3), a genome-scale metabolic model of Pseudocoprococcus catus. It holds 7 reactions and 9 genes.

- ATP + beta-D-fructofuranose 6-phosphate => ADP + beta-D-fructose 1,6-bisphosphate + H+ in the system. 6-phosphofructokinase;6-phosphofructose kinase (EC 2.7.1.11), encoded by WP_015512756.1 or WP_015513651.1 or WP_015514994.1. Rhea 16110; KEGG R00756.
- beta-D-fructose 1,6-bisphosphate <=> glycerone phosphate + D-glyceraldehyde 3-phosphate in the system. fructose-bisphosphate aldolase;fructose-1,6-bisphosphate aldolase;D-fructose-1,6-bisphosphate D-glyceraldehyde-3-phosphate-lyase (glycerone-phosphate-forming);fructose bisphosphate aldolase;D-fructose 1,6-bisphosphate aldolase (EC 4.1.2.13), encoded by WP_015513643.1. Rhea 14732; KEGG R01068.
- D-glyceraldehyde 3-phosphate <=> glycerone phosphate in the system. triose phosphate isomerase;D-glyceraldehyde-3-phosphate aldose-ketose-isomerase;triosephosphate isomerase;triose-phosphate isomerase (EC 5.3.1.1), encoded by WP_015514170.1 or WP_117526842.1. Rhea 18588; KEGG R01015.
- D-glyceraldehyde 3-phosphate + NAD+ + phosphate <=> 3-phospho-D-glyceroyl-phosphate + NADH + H+ in the system. glyceraldehyde-3-phosphate dehydrogenase;NAD-dependent glyceraldehyde-3-phosphate dehydrogenase;NAD+-dependent glyceraldehyde-3-phosphate dehydrogenase;glyceraldehyde 3-phosphate dehydrogenase (EC 1.2.1.12), encoded by WP_015514169.1. Rhea 10303; KEGG R01061.
- ATP + 3-phospho-D-glycerate <=> ADP + 3-phospho-D-glyceroyl-phosphate in the system. phosphoglycerate kinase;3-phosphoglycerate kinase (EC 2.7.2.3), encoded by WP_015514170.1. Rhea 14804; KEGG R01512.
- 2-phospho-D-glycerate <=> 3-phospho-D-glycerate in the system. 2,3-bisphosphoglycerate-independent phosphoglycerate mutase;2,3-bisphosphoglycerate-dependent phosphoglycerate mutase;cofactor-independent phosphoglycerate mutase (EC 5.4.2.12), encoded by WP_117529228.1. Rhea 15904; KEGG R01518.
- 2-phospho-D-glycerate <=> phosphoenolpyruvate + H2O in the system. enolase;phosphoglycerate enolase;phosphopyruvate hydratase (EC 4.2.1.11), encoded by WP_117527560.1. Rhea 10167; KEGG R00658.